One subsystem of filtered-Reactions.tbl (DriesClose/Validation-PaRMMoSaHN), a genome-scale metabolic model of an organism or community that the file does not name: 17 reactions and 2 genes.

reaction | equation | compartment | EC | gene rule | PMID
ATP:2'-deoxy-5-hydroxymethylcytidine-5'-diphosphate phosphotransferase | ATP + 2'-Deoxy-5-hydroxymethylcytidine-5'-diphosphate <=> ADP + 2'-Deoxy-5-hydroxymethylcytidine-5'-triphosphate | cytosol | 2.7.4.6 | BCPNCO_15880 | -
ATP:UDP phosphotransferase | ATP + UDP <=> ADP + UTP | cytosol | 2.7.4.6 | BCPNCO_15880 | -
ATP:GDP phosphotransferase | ATP + GDP <=> ADP + GTP | cytosol | 2.7.4.6 | BCPNCO_15880 | -
ATP:nucleoside-diphosphate phosphotransferase | ATP + NDP <=> ADP + NTP | cytosol | 2.7.4.6 | BCPNCO_15880 | -
ATP:CDP phosphotransferase | ATP + CDP <=> ADP + CTP | cytosol | 2.7.4.6 | BCPNCO_15880 | -
ATP:IDP phosphotransferase | ATP + IDP <=> ADP + ITP | cytosol | 2.7.4.6 | BCPNCO_15880 | -
ATP:dTDP phosphotransferase | ATP + dTDP <=> ADP + TTP | cytosol | 2.7.4.6 | BCPNCO_15880 | -
ATP:dIDP phosphotransferase | ATP + dIDP <=> ADP + dITP | cytosol | 2.7.4.6 | BCPNCO_15880 | -
ATP:dADP phosphotransferase | ATP + dADP <=> ADP + dATP | cytosol | 2.7.4.6 | BCPNCO_15880 | -
ATP:dGDP phosphotransferase | ATP + dGDP <=> ADP + dGTP | cytosol | 2.7.4.6 | BCPNCO_15880 | -
ATP:dCDP phosphotransferase | ATP + dCDP <=> ADP + dCTP | cytosol | 2.7.4.6 | BCPNCO_15880 | -
ATP:dUDP phosphotransferase | ATP + dUDP <=> ADP + dUTP | cytosol | 2.7.4.6 | BCPNCO_15880 | -
2'-Deoxyadenosine 5'-diphosphate:oxidized-thioredoxin 2'-oxidoreductase | ADP + trdrd => H2O + dADP + trdox | cytosol | 1.17.4.1 | BCPNCO_16750 | -
2'-Deoxyribonucleoside diphosphate:oxidized-thioredoxin 2'-oxidoreductase | H2O + trdox + 2'-Deoxyribonucleoside diphosphate <=> trdrd + Ribonucleoside diphosphate | cytosol | 1.17.4.1 | BCPNCO_16750 | -
2'-Deoxyguanosine 5'-diphosphate:oxidized-thioredoxin 2'-oxidoreductase | GDP + trdrd => H2O + dGDP + trdox | cytosol | 1.17.4.1 | BCPNCO_16750 | -
2'-Deoxyuridine 5'-diphosphate:oxidized-thioredoxin 2'-oxidoreductase | UDP + trdrd => H2O + dUDP + trdox | cytosol | 1.17.4.1 | BCPNCO_16750 | -
2'-Deoxycytidine diphosphate:oxidized-thioredoxin 2'-oxidoreductase | CDP + trdrd => H2O + dCDP + trdox | cytosol | 1.17.4.1 | BCPNCO_16750 | -

Subsystem: guanosine deoxyribonucleotides de novo biosynthesis I